Reactions with no subsystem in Streptococcus anginosus CCUG 39159
Subsystem of AGORA2 Streptococcus anginosus CCUG 39159, a genome-scale metabolic model of Streptococcus anginosus CCUG 39159, version 2.01. It holds 12 reactions and 12 genes.

- ADP [cytosol] + 4 H+ [extracellular space] + phosphate [cytosol] => ATP [cytosol] + H2O [cytosol] + 3 H+ [cytosol]. ATP synthase (four protons for one ATP) (EC 3.6.3.14), encoded by HMPREF1043_RS08345 and HMPREF1043_RS08350 and unknown gene and HMPREF1043_RS08335 and HMPREF1043_RS08355 and unknown genes and HMPREF1043_RS08340.
- 2 Fe2+ + H+ + NAD+ <=> 2 Fe3+ + NADH in the cytosol. Fe2 NAD oxidoreductase, encoded by HMPREF1043_RS01340.
- 0.0079397 10-Formyltetrahydrofolate + 0.0079397 2-Demethylmenaquinone 8 + 0.0079397 5-Methyltetrahydrofolate + 0.0079397 acyl carrier protein + 0.0018061 Peptidoglycan polymer (n subunits) + 0.0079397 Adenosylcobalamin + 0.0018061 Anteisoheptadecanoyllipoteichoic acid (n=24), linked, unsubstituted + 0.0018061 Anteisoheptadecanoyllipoteichoic acid (n=24), linked, N-acetyl-D-glucosamine + 0.0018061 Anteisoheptadecanoyllipoteichoic acid (n=24), linked, D-alanine substituted + 0.0018061 Anteisoheptadecanoyllipoteichoic acid (n=24), linked, glucose substituted + 0.26756 L-alanine + 0.0079397 S-Adenosyl-L-methionine + 0.1934 L-arginine + 0.14833 L-asparagine + 0.14833 L-aspartate + 41.2914 ATP + 0.0079397 calcium(2+) + 0.0079397 Chloride + 0.0085871 cardiolipin (tetraoctadecanoyl, n-C18:0) + 0.0085871 cardiolipin (14-methyl-hexadecanoyl, anteiso-C17) + 0.0085871 cardiolipin (15-methyl-hexadecanoyl, iso-C17) + 0.0079397 CoA + 0.0079397 Co2+ + 0.026124 CTP + 0.0079397 Cu2+ + 0.056954 L-cysteine + 0.016529 dATP + 0.010348 dCTP + 0.010348 dGTP + DNA replication + 0.016529 dTTP + 0.0079397 FAD + 0.0079397 Fe2+ + 0.0079397 Fe3+ + 0.261 L-glutamine + 0.261 L-glutamate + 0.40933 Glycine + 0.0018061 glycerol teichoic acid (n=45), linked, unsubstituted + 0.0018061 glycerol teichoic acid (n=45), linked, D-ala substituted + 0.0018061 glycerol teichoic acid (n=45), linked, glucose substituted + 0.0079397 Reduced glutathione + 0.042403 GTP + 41.257 H+ + 0.081948 L-histidine + 0.0018061 Isoheptadecanoyllipoteichoic acid (n=24), linked, unsubstituted + 0.0018061 Isoheptadecanoyllipoteichoic acid (n=24), linked, N-acetyl-D-glucosamine + 0.0018061 Isoheptadecanoyllipoteichoic acid (n=24), linked, D-alanine substituted + 0.0018061 Isoheptadecanoyllipoteichoic acid (n=24), linked, glucose substituted + 0.27043 L-isoleucine + 0.0079397 potassium + 0.34746 L-leucine + 0.3237 L-lysine + 0.1135 L-methionine + 0.0079397 magnesium + 0.0079397 Mn2+ + 0.0079397 Menaquinone 8 + 0.0079397 NAD+ + 0.0079397 NADP+ + 0.0085871 phosphatidylethanolamine (dioctadecanoyl, n-C18:0) + 0.0085871 Phosphatidylethanolamine (14-methyl-hexadecanoyl, anteiso-C17) + 0.0085871 Phosphatidylethanolamine (15-methyl-hexadecanoyl, iso-C17) + 0.0085871 Phosphatidylglycerol (dioctadecanoyl, n-C18:0) + 0.0085871 Phosphatidylglycerol (14-methyl-hexadecanoyl, anteiso-C17) + 0.0085871 Phosphatidylglycerol (15-methyl-hexadecanoyl, iso-C17) + 0.17619 L-phenylalanine + 0.0079397 Protoheme + 0.16103 L-proline + Protein biosynthesis + 0.0079397 Putrescine + 0.0079397 Pyridoxal 5-phosphate + 0.0079397 Ubiquinone-8 + 0.0079397 Riboflavin + RNA transcription + 0.21675 L-serine + 0.0079397 Siroheme + 0.0079397 sulfate + 0.0079397 Spermidine + 0.0018061 Stearoyllipoteichoic acid (n=24), linked, unsubstituted + 0.0018061 Stearoyllipoteichoic acid (n=24), linked, N-acetyl-D-glucosamine + 0.0018061 Stearoyllipoteichoic acid (n=24), linked, D-alanine substituted + 0.0018061 Stearoyllipoteichoic acid (n=24), linked, glucose substituted + 0.0018061 minor teichoic acid (acetylgalactosamine glucose phosphate, n=30) + 0.0079397 5,6,7,8-Tetrahydrofolate + 0.0079397 Thiamine diphosphate + 0.18684 L-threonine + 0.054496 L-tryptophan + 0.11104 L-tyrosine + 0.0018061 Undecaprenyl diphosphate + 0.028225 UTP + 0.30772 L-valine + 0.0079397 Zinc => 0.0072242 Peptidoglycan polymer (n-1 subunits) + 41.257 ADP + 0.0079397 apoprotein + Produced biomass + 0.0079397 Cobinamide + 0.0079397 5,6-Dimethylbenzimidazole + 45.354 H2O + 41.2491 phosphate + 0.1849 Diphosphate in the cytosol. bio1, no gene assigned.
- H+ + NADH + Riboflavin => NAD+ + Reduced riboflavin in the cytosol. flavin reductase (NAD) (EC 1.5.1.36, 1.5.1.41), encoded by HMPREF1043_RS05290.
- Reduced ferredoxin + NADP+ <=> Oxidized ferredoxin + H+ + NADPH in the cytosol. ferredoxin oxidoreductase (EC 1.18.1.2), encoded by WP_003037832.1.
- H+ + Menaquinone 8 + NADH => Menaquinol 8 + NAD+ in the cytosol. NADH dehydrogenase (menaquinone-8 & 0 protons) (EC 1.6.5.3), encoded by WP_003033880.1 or WP_003038541.1.
- H+ + NADH + Ubiquinone-8 => NAD+ + Ubiquinol-8 in the cytosol. NADH dehydrogenase (ubiquinone-8 ) (EC 1.6.5.3), encoded by WP_003038541.1 or WP_003033880.1.
- 4.5 H+ [cytosol] + NADH [cytosol] + Ubiquinone-8 [cytosol] => 3.5 H+ [extracellular space] + NAD+ [cytosol] + Ubiquinol-8 [cytosol]. NADH dehydrogenase (ubiquinone-8 & 3.5 protons) (EC 1.6.5.3), encoded by WP_003034506.1.
- 3 H+ [cytosol] + Menaquinone 8 [cytosol] + NADH [cytosol] => 2 H+ [extracellular space] + Menaquinol 8 [cytosol] + NAD+ [cytosol]. NADH dehydrogenase (menaquinone-8 & 2 protons) (EC 1.6.5.3), encoded by WP_003034506.1.
- 2-Demethylmenaquinone 8 [cytosol] + 3.8 H+ [cytosol] + NADH [cytosol] => 2-Demethylmenaquinol 8 [cytosol] + 2.8 H+ [extracellular space] + NAD+ [cytosol]. NADH dehydrogenase (demethylmenaquinone-8 & 2.8 protons) (EC 1.6.5.3), encoded by WP_003034506.1.
- 2-Demethylmenaquinone 8 + H+ + NADH => 2-Demethylmenaquinol 8 + NAD+ in the cytosol. NADH dehydrogenase (demethylmenaquinone-8 & 0 protons) (EC 1.6.5.3), encoded by WP_003038541.1 or WP_003033880.1.
- Glycerol 3-phosphate + Chinone <=> Dihydroxyacetone phosphate + Hydroquinone in the cytosol. sn-glycerol 3-phosphate:quinone oxidoreductase, encoded by WP_003036582.1.